miBC2022_Adlercreutzia_aquisgranensis_DSM108611-draft (thh32/MiMiC2): D-galactose degradation I (Leloir pathway)
Organism: an organism or community that the file does not name
3 reactions and 1 gene.

1. UDPglucose 4-epimerase (rxn00214_c0), EC 5.1.3.2
   UDP-glucose <-> UDP-galactose  (cytosol)
   Genes: NODE_6_length_162933_cov_400.537518_100701_99541

2. UDP-N-acetyl-D-glucosamine 4-epimerase (rxn00295_c0), EC 5.1.3.7
   UDP-N-acetylglucosamine <-> UDP-N-acetyl-D-galactosamine  (cytosol)
   Genes: NODE_6_length_162933_cov_400.537518_100701_99541

3. dTDPglucose 4-epimerase (rxn02138_c0), EC 5.1.3.2
   dTDPglucose <-> dTDP-galactose  (cytosol)
   Genes: NODE_6_length_162933_cov_400.537518_100701_99541